# Lipoic acid metabolism - Streptococcus pneumoniae AP200 (serotype 11A)
KEGG pathway snp00785
Organism: Streptococcus pneumoniae AP200 (serotype 11A) (Prokaryotes > Bacteria > Bacilli > Streptococcus)
Derived from the reference map by orthology, which does not show that the pathway is active here.
Class: Metabolism > Metabolism of cofactors and vitamins

Pyruvate oxidation, pyruvate => acetyl-CoA (module M00307, complete in this genome)
1. Pyruvate + Thiamin diphosphate => 2-(alpha-Hydroxyethyl)thiamine diphosphate. Pyruvate + Thiamin diphosphate <=> 2-(alpha-Hydroxyethyl)thiamine diphosphate + CO2 (R00014, EC 1.2.4.1). Catalysed by pyruvate dehydrogenase E1 component subunit alpha: SPAP_1050; pyruvate dehydrogenase E1 component subunit beta: SPAP_1051.
2. 2-(alpha-Hydroxyethyl)thiamine diphosphate + Enzyme N6-(lipoyl)lysine <=> [Dihydrolipoyllysine-residue acetyltransferase] S-acetyldihydrolipoyllysine + Thiamin diphosphate (R03270, EC 1.2.4.1). Catalysed by pyruvate dehydrogenase E1 component subunit alpha: SPAP_1050; pyruvate dehydrogenase E1 component subunit beta: SPAP_1051.
3. [Dihydrolipoyllysine-residue acetyltransferase] S-acetyldihydrolipoyllysine => Acetyl-CoA + Enzyme N6-(dihydrolipoyl)lysine. Acetyl-CoA + Enzyme N6-(dihydrolipoyl)lysine <=> CoA + [Dihydrolipoyllysine-residue acetyltransferase] S-acetyldihydrolipoyllysine (R02569, EC 2.3.1.12). Catalysed by pyruvate dehydrogenase E2 component (dihydrolipoyllysine-residue acetyltransferase): SPAP_1052.
- Alternative to steps 1-3: Pyruvate => Acetyl-CoA. Pyruvate + CoA + NAD+ <=> Acetyl-CoA + CO2 + NADH + H+ (R00209, EC 1.2.1.104). Catalysed by pyruvate dehydrogenase E1 component subunit alpha: SPAP_1050; pyruvate dehydrogenase E1 component subunit beta: SPAP_1051; dihydrolipoyl dehydrogenase: SPAP_1053; pyruvate dehydrogenase E2 component (dihydrolipoyllysine-residue acetyltransferase): SPAP_1052.
4. Enzyme N6-(dihydrolipoyl)lysine <=> Enzyme N6-(lipoyl)lysine. Enzyme N6-(dihydrolipoyl)lysine + NAD+ <=> Enzyme N6-(lipoyl)lysine + NADH + H+ (R07618, EC 1.8.1.4). Catalysed by dihydrolipoyl dehydrogenase: SPAP_1053.

Further reactions
- Dihydrolipoylprotein <=> Lipoylprotein. Dihydrolipoylprotein + NAD+ <=> Lipoylprotein + NADH + H+ (R03815, EC 1.8.1.4). Catalysed by dihydrolipoyl dehydrogenase: SPAP_1053.
- (R)-Lipoate => Lipoyl-AMP. ATP + (R)-Lipoate <=> Diphosphate + Lipoyl-AMP (R07770, EC 6.3.1.20). Catalysed by lipoate---protein ligase: SPAP_1054.
- Octanoic acid => [Lipoyl-carrier protein E2]-N6-octanoyl-L-lysine. ATP + Octanoic acid + Lipoyl-carrier protein E2 <=> [Lipoyl-carrier protein E2]-N6-octanoyl-L-lysine + AMP + Diphosphate (R12429, EC 6.3.1.20). Catalysed by lipoate---protein ligase: SPAP_1054.
- (R)-Lipoate => Lipoylprotein. ATP + (R)-Lipoate + Glycine cleavage system H <=> Lipoylprotein + AMP + Diphosphate (R12433, EC 6.3.1.20). Catalysed by lipoate---protein ligase: SPAP_1054.
- Dihydrolipoate => Dihydrolipoyl-AMP. ATP + Dihydrolipoate <=> Dihydrolipoyl-AMP + Diphosphate (R12434). Catalysed by lipoate---protein ligase: SPAP_1054.
- (R)-Lipoate => Enzyme N6-(lipoyl)lysine. ATP + (R)-Lipoate + Lipoyl-carrier protein E2 <=> Enzyme N6-(lipoyl)lysine + AMP + Diphosphate (R12449, EC 6.3.1.20). Catalysed by lipoate---protein ligase: SPAP_1054.

Modules complete in this genome
- Pyruvate oxidation, pyruvate => acetyl-CoA (M00307)
